One subsystem of Path2Models BMID000000141200, a genome-scale metabolic model of Methanosarcina barkeri (strain Fusaro / DSM 804): 2 reactions and 2 genes.
The model assigns no subsystems; reactions are grouped by the KEGG pathway of their KEGG reaction, so a group may be only a fragment of its pathway. Arrows are two-way because the pipeline did not curate directions.

reaction | equation | compartment | EC | gene rule | PMID
acetyl-CoA:demethylphosphinothricin N-acetyltransferase | H(+) + CoA + N-acetyl demethylphosphinothricin <=> acetyl-CoA(4-) + demethyl-phosphinothricin | intracellular | 2.3.1.- | Mbar_A1685 | -
alpha-D-Ribose-1,2-cyclic-phosphate-5-phosphate + H2O <=> D-Ribose 1,5-bisphosphate | kegg_C20440 + H2O <=> alpha-D-ribose 1,5-bisphosphate | intracellular | 3.1.4.55 | Mbar_A0528 | -

Genes: Mbar_A1685, Mbar_A0528

Subsystem: Phosphonate and phosphinate metabolism